1,2-dichloroethane degradation in an organism or community that the file does not name
Subsystem of R_bromii_L263 (cumbof/muODE), a genome-scale metabolic model of an organism or community that the file does not name. It holds 3 reactions and 1 gene.

1. Acetaldehyde:NADP+ oxidoreductase, EC 1.2.1.5
   H2O + NADP + Acetaldehyde => 2 H+ + NADPH + Acetate  (cytosol)
   Genes: NZ_DS480327_1_38

2. 6-Oxohexanoate:NADP oxidoreductase, EC 1.2.1.4
   H2O + NADP + 6-Oxohexanoate <=> 2 H+ + NADPH + Adipate  (cytosol)
   Genes: NZ_DS480327_1_38

3. Chloroacetaldehyde:NAD+ oxidoreductase, EC 1.2.1.3
   H2O + NAD + 2-Chloroethanal <=> 2 H+ + NADH + Chloroacetic acid  (cytosol)
   Genes: NZ_DS480327_1_38